One subsystem of AGORA2 Salmonella enterica subsp enterica serovar Enteritidis str 485549 17, a genome-scale metabolic model of Salmonella enterica subsp enterica serovar Enteritidis str 485549 17, version 2.01: 5 reactions and 6 genes.

- L-Carnitinyl-CoA <-> crotonobetainyl-CoA + H2O in the cytosol. Carnityl-CoA dehydratse (EC 4.2.1.149), encoded by SEEE4917_RS27220. MetaNetX MNXR20191.
- 2,3-Dihydroxybenzoate + ATP + H+ -> (2,3-Dihydroxybenzoyl)adenylate + Diphosphate in the cytosol. 2,3-dihydroxybenzoate adenylate synthase (EC 2.7.7.58), encoded by SEEE4917_RS30605. MetaNetX MNXR1543.
- NADP+ + Protein dithiol <-> H+ + NADPH + Protein disulfide in the cytosol. NADPH protein-disulfide oxidoreductase, encoded by SEEE4917_RS29635. MetaNetX MNXR7442.
- Ubiquinone-8 + Tricarballylate -> cis-Aconitate + Ubiquinol-8 in the cytosol. Tricarballylate oxidase, encoded by SEEE4917_RS39360 and SEEE4917_RS39365. MetaNetX MNXR80843.
- H2O + Peptide-L-methionine + Oxidized thioredoxin <-> Peptide-L-methionine (R)-S-oxide + Reduced thioredoxin in the cytosol. Peptide-methionine thioredoxin-disulfide S-oxidoreductase, encoded by SEEE4917_RS36265. MetaNetX MNXR85179.

Genes: SEEE4917_RS27220, SEEE4917_RS30605, SEEE4917_RS29635, SEEE4917_RS39360, SEEE4917_RS39365, SEEE4917_RS36265

Subsystem: Others